Drug metabolism in Homo sapiens (part 3 of 4)
Subsystem of blankName (saracardoso/Metabolic_Models), a genome-scale metabolic model of Homo sapiens. It holds 572 reactions and 55 genes.

280. oxidation of pravastatin to 3-hydroxy pravastatin in hepatocytes, EC 1.14.13.-, 1.14.13.30
   H+ + NADPH + O2 + pravastatin → H2O + NADP+ + 3'-S-hydroxy-pravastatin  (endoplasmic reticulum)
   Genes: CYP3A4 or CYP4F2 or CYP4F3
   Evidence: PMID 9929499, 1680649, 9804052, 11192473 Closed in the default model.

281. 3HPVSitr
   3'-S-hydroxy-pravastatin [endoplasmic reticulum] → 3'-S-hydroxy-pravastatin [cytosol] Closed in the default model.

282. efflux of 3-S-hydroxy-pravastatin into bile
   ATP [cytosol] + H2O [cytosol] + 3'-S-hydroxy-pravastatin [cytosol] → ADP [cytosol] + H+ [cytosol] + Pi [cytosol] + 3'-S-hydroxy-pravastatin [extracellular]
   Genes: ABCC2 or ABCB11 or ABCG2
   Evidence: PMID 16714062, 17177112 Closed in the default model.

283. 3-hydroxy pravastatin exit into portal blood
   3'-S-hydroxy-pravastatin [cytosol] ⇌ 3'-S-hydroxy-pravastatin [extracellular]
   Evidence: PMID 11192473

284. uptake of 3-hydroxy pravastatin by hepatocytes
   HCO3- [cytosol] + 3'-S-hydroxy-pravastatin [extracellular] → HCO3- [extracellular] + 3'-S-hydroxy-pravastatin [cytosol]
   Genes: SLCO1B1 or SLCO2B1
   Evidence: PMID 17177112 Closed in the default model.

285. 3HPVSCOAhc
   ATP + CoA + 3'-S-hydroxy-pravastatin → AMP + PPi + 3'-S-hydroxy-pravastatin-CoA  (cytosol)

286. conversion of 3-hydroxy simvastatin lactone to acid form, EC 3.1.1.2
   H2O + 3'-hydroxy-simvastatin-lactone form → H+ + 3'-hydroxy-simvastatin-acid form  (cytosol)
   Genes: PON3
   Evidence: PMID 1976071, 9321523 Closed in the default model.

287. efflux of 3-hydroxy-simvastatin-acid form into bile
   ATP [cytosol] + H2O [cytosol] + 3'-hydroxy-simvastatin-acid form [cytosol] → ADP [cytosol] + H+ [cytosol] + Pi [cytosol] + 3'-hydroxy-simvastatin-acid form [extracellular] Closed in the default model.

288. acid catalyzed rearrangement of 6-beta-hydroxy-simvastatin to 3-hydroxy simvastatin, EC 1.14.13.-, 1.14.14.1
   6'-beta-hydroxy simvastatin lactone → 3'-hydroxy-simvastatin-lactone form  (endoplasmic reticulum)
   Genes: CYP2D6 or CYP3A5 or CYP2C8 or CYP3A4
   Evidence: PMID 9321523, 9804052, 1976071, 1971563, 15998357, 9217719, 16388406 Closed in the default model.

289. 3HSMVitr
   3'-hydroxy-simvastatin-lactone form [endoplasmic reticulum] → 3'-hydroxy-simvastatin-lactone form [cytosol] Closed in the default model.

290. isomerization of pravastatin to 3-alpha-iso-pravastatin in hepatocytes
   pravastatin → 3-alpha-iso-pravastatin  (cytosol)
   Evidence: PMID 9929499, 1680649, 11192473, 9804052 Closed in the default model.

291. oxidation of acetaminophen to 3-OH-acetaminophen in hepatocytes, EC 1.14.13.-
   H+ + NADPH + O2 + acetaminophen/paracetamol → H2O + NADP+ + 3-hydroxy-acetaminophen  (endoplasmic reticulum)
   Genes: CYP2E1 or CYP2A6
   Evidence: PMID 11095574 Closed in the default model.

292. excretion of 4-beta-OH-gliclazide into bile
   ATP [cytosol] + H2O [cytosol] + 4-beta-OH-gliclazide [cytosol] → ADP [cytosol] + H+ [cytosol] + Pi [cytosol] + 4-beta-OH-gliclazide [extracellular]
   Evidence: PMID 1794262 Closed in the default model.

293. oxidation of gliclazide to 4-beta-OH-gliclazide in hepatocytes
   H+ + NADPH + O2 + Gliclazide → H2O + NADP+ + 4-beta-OH-gliclazide  (endoplasmic reticulum)
   Evidence: PMID 18204476, 1794262, 17517049, 8825191, 3984386 Closed in the default model.

294. 4BHGLZitr
   4-beta-OH-gliclazide [endoplasmic reticulum] → 4-beta-OH-gliclazide [cytosol] Closed in the default model.

295. excretion of 4-beta-OH-gliclazide into hepatic vein
   4-beta-OH-gliclazide [cytosol] → 4-beta-OH-gliclazide [extracellular]
   Evidence: PMID 8825191 Closed in the default model.

296. efflux of 4-OH-midazolam-glucuronide into hepatic vein
   4-OH-midazolam-glucuronide [cytosol] → 4-OH-midazolam-glucuronide [extracellular]
   Evidence: PMID 18256203, 7199324 Closed in the default model.

297. glucuronidation of 4-OH-midazolam in enterocytes
   UDP-glucuronate + 4-OH-midazolam → H+ + UDP + 4-OH-midazolam-glucuronide  (endoplasmic reticulum)
   Genes: UGT2B4 or UGT2B7 or UGT1A4
   Evidence: PMID 8689807, 3196361, 8185679, 18256203, 17998299 Closed in the default model.

298. 4HMDGLUCitr
   4-OH-midazolam-glucuronide [endoplasmic reticulum] → 4-OH-midazolam-glucuronide [cytosol] Closed in the default model.

299. oxidation of midazolam to 4-OH-midazolam in hepatocytes, EC 1.14.13.-, 1.14.14.1
   H+ + NADPH + O2 + Midazolam → H2O + NADP+ + 4-OH-midazolam  (endoplasmic reticulum)
   Genes: CYP3A5 or CYP3A4
   Evidence: PMID 8689807, 3196361, 8185679, 18256203, 17635335 Closed in the default model.

300. 4OHMDZitr
   4-OH-midazolam [endoplasmic reticulum] → 4-OH-midazolam [cytosol] Closed in the default model.

301. efflux of 4-OH-midazolam into hepatic vein
   4-OH-midazolam [cytosol] → 4-OH-midazolam [extracellular]
   Evidence: PMID 18256203, 7199324 Closed in the default model.

302. oxidation of triol metabolite to 3-keto-5,6,-dihydroxy-pravastatin in hepatocytes, EC 1.14.13.-
   H+ + NADPH + O2 + triol metabolite of pravastatin → 2 H2O + NADP+ + 3-keto-5,6,-dihydroxy-pravastatin  (endoplasmic reticulum)
   Genes: CYP3A4
   Evidence: PMID 9929499, 1680649, 9804052, 11192474 Closed in the default model.

303. 56DHPVSitr
   3-keto-5,6,-dihydroxy-pravastatin [endoplasmic reticulum] → 3-keto-5,6,-dihydroxy-pravastatin [cytosol] Closed in the default model.

304. efflux of 3-keto-5,6,-dihydroxy-pravastatin into bile
   ATP [cytosol] + H2O [cytosol] + 3-keto-5,6,-dihydroxy-pravastatin [cytosol] → ADP [cytosol] + H+ [cytosol] + Pi [cytosol] + 3-keto-5,6,-dihydroxy-pravastatin [extracellular]
   Genes: ABCC2 or ABCB11 or ABCG2
   Evidence: PMID 16714062, 17177112 Closed in the default model.

305. exit of 3-keto-5,6,-dihydroxy-pravastatin into hepatic vein
   3-keto-5,6,-dihydroxy-pravastatin [cytosol] → 3-keto-5,6,-dihydroxy-pravastatin [extracellular]
   Evidence: PMID 1680649, 11192473, 9804052, 16714062, 18563955 Closed in the default model.

306. glucuronidation of 5-hydroxy-fluvastatin
   UDP-glucuronate + 5-hydroxy-fluvastatin → H+ + UDP + 5-hydroxy-fluvastatin-glucuronide  (endoplasmic reticulum)
   Evidence: PMID 8104114 Closed in the default model.

307. oxidation of fluvastatin to 5-hydroxy-fluvastatin in hepatocytes, EC 1.14.13.-, 1.14.14.1
   H+ + NADPH + O2 + fluvastatin → H2O + NADP+ + 5-hydroxy-fluvastatin  (endoplasmic reticulum)
   Genes: CYP2D6 or CYP2C9 or CYP2C8 or CYP3A4
   Evidence: PMID 10064574, 11368292, 8104114, 9804052 Closed in the default model.

308. glucuronidation of 6-hydroxy-fluvastatin
   UDP-glucuronate + 5-hydroxy-fluvastatin → H+ + UDP + 6-hydroxy-fluvastatin-glucuronide  (endoplasmic reticulum)
   Evidence: PMID 8104114 Closed in the default model.

309. 5OHFVSitr
   5-hydroxy-fluvastatin [endoplasmic reticulum] → 5-hydroxy-fluvastatin [cytosol] Closed in the default model.

310. efflux of 5-hydroxy-fluvastatin into bile for excretion into faeces
   ATP [cytosol] + H2O [cytosol] + 5-hydroxy-fluvastatin [cytosol] → ADP [cytosol] + H+ [cytosol] + Pi [cytosol] + 5-hydroxy-fluvastatin [extracellular] Closed in the default model.

311. excretion of 6-alpha-OH-gliclazide into bile
   ATP [cytosol] + H2O [cytosol] + 6-alpha-OH-gliclazide [cytosol] → ADP [cytosol] + H+ [cytosol] + Pi [cytosol] + 6-alpha-OH-gliclazide [extracellular]
   Evidence: PMID 1794262 Closed in the default model.

312. oxidation of gliclazide to 6-alpha-OH-gliclazide in hepatocytes
   H+ + NADPH + O2 + Gliclazide → H2O + NADP+ + 6-alpha-OH-gliclazide  (endoplasmic reticulum)
   Evidence: PMID 18204476, 1794262, 17517049, 8825191, 3984386 Closed in the default model.

313. 6AHGLZitr
   6-alpha-OH-gliclazide [endoplasmic reticulum] → 6-alpha-OH-gliclazide [cytosol] Closed in the default model.

314. excretion of 6-alpha-OH-gliclazide into hepatic vein
   6-alpha-OH-gliclazide [cytosol] → 6-alpha-OH-gliclazide [extracellular]
   Evidence: PMID 8825191 Closed in the default model.

315. excretion of 6-beta-OH-gliclazide into bile
   ATP [cytosol] + H2O [cytosol] + 6-beta-OH-gliclazide [cytosol] → ADP [cytosol] + H+ [cytosol] + Pi [cytosol] + 6-beta-OH-gliclazide [extracellular]
   Evidence: PMID 1794262 Closed in the default model.

316. excretion of 6-beta-OH-gliclazide-glucuronide into bile
   ATP [cytosol] + H2O [cytosol] + 6-beta-OH-gliclazide-glucuronide [cytosol] → ADP [cytosol] + H+ [cytosol] + Pi [cytosol] + 6-beta-OH-gliclazide-glucuronide [extracellular]
   Evidence: PMID 1794262 Closed in the default model.

317. glucuronidation of 6-beta-OH-gliclazide-glucuronide in hepatocytes
   UDP-glucuronate + 6-beta-OH-gliclazide → H+ + UDP + 6-beta-OH-gliclazide-glucuronide  (endoplasmic reticulum)
   Evidence: PMID 3984386 Closed in the default model.

318. 6BHGLZGLCitr
   6-beta-OH-gliclazide-glucuronide [endoplasmic reticulum] → 6-beta-OH-gliclazide-glucuronide [cytosol] Closed in the default model.

319. excretion of 6-beta-OH-gliclazide-glucuronide into hepatic vein
   6-beta-OH-gliclazide-glucuronide [cytosol] → 6-beta-OH-gliclazide-glucuronide [extracellular]
   Evidence: PMID 8825191 Closed in the default model.

320. oxidation of gliclazide to 6-beta-OH-gliclazide in hepatocytes, EC 1.14.13.-, 1.14.14.1
   H+ + NADPH + O2 + Gliclazide → H2O + NADP+ + 6-beta-OH-gliclazide  (endoplasmic reticulum)
   Genes: CYP2D6 or CYP2C9 or CYP2C8 or CYP2C19
   Evidence: PMID 18204476, 1794262, 17517049, 8825191, 3984386 Closed in the default model.

321. 6BHGLZitr
   6-beta-OH-gliclazide [endoplasmic reticulum] → 6-beta-OH-gliclazide [cytosol] Closed in the default model.

322. excretion of 6-beta-OH-gliclazide into hepatic vein
   6-beta-OH-gliclazide [cytosol] → 6-beta-OH-gliclazide [extracellular]
   Evidence: PMID 8825191 Closed in the default model.

323. oxidation of 6-exomethylene simvastatin to 6-beta-hydroxy carboxy simvastatin lactone form, EC 1.14.13.-, 1.14.14.1
   NADPH + 2 O2 + 6'-exomethylene-simvastatin-lactone form → H2O2 + NADP+ + 6'-beta-carboxy-simvastatin-lactone form  (endoplasmic reticulum)
   Genes: CYP2D6 or CYP3A5 or CYP2C8 or CYP3A4
   Evidence: PMID 9321523, 9804052, 1976071, 1971563, 15998357, 9217719, 16388406 Closed in the default model.

324. efflux of 6-epipravastatin into bile
   ATP [cytosol] + H2O [cytosol] + 6-epipravastatin [cytosol] → ADP [cytosol] + H+ [cytosol] + Pi [cytosol] + 6-epipravastatin [extracellular]
   Genes: ABCC2 or ABCB11 or ABCG2
   Evidence: PMID 16714062, 17177112 Closed in the default model.

325. uptake of 6-epi-pravastatin by hepatocytes
   HCO3- [cytosol] + 6-epipravastatin [extracellular] → HCO3- [extracellular] + 6-epipravastatin [cytosol]
   Genes: SLCO1B1 or SLCO2B1
   Evidence: PMID 17177112 Closed in the default model.

326. 6-epi-pravastatin exit into portal blood
   6-epipravastatin [cytosol] → 6-epipravastatin [extracellular]
   Evidence: PMID 11192473 Closed in the default model.

327. isomerization of pravastatin to 6-epi-pravastatin in hepatocytes
   pravastatin → 6-epipravastatin  (cytosol)
   Evidence: PMID 9929499, 1680649, 11192473, 9804052 Closed in the default model.

328. oxidation of 6-exomethylene simvastatin to 6-beta-hydroxy methyl simvastatin, EC 1.14.13.-, 1.14.14.1
   H+ + H2O + NADPH + O2 + 6'-exomethylene-simvastatin-lactone form → H2O2 + NADP+ + 6'-beta-hydroxy-methyl-simvastatin-lactone form  (endoplasmic reticulum)
   Genes: CYP2D6 or CYP3A5 or CYP2C8 or CYP3A4
   Evidence: PMID 9321523, 9804052, 1976071, 1971563, 15998357, 9217719, 16388406 Closed in the default model.

329. conversion of 6-beta-hydroxy simvastatin lactone to acid form, EC 3.1.1.2
   H2O + 6'-beta-hydroxy simvastatin lactone → H+ + 6'-beta-hydroxy simvastatin acid  (cytosol)
   Genes: PON3
   Evidence: PMID 1976071, 9321523 Closed in the default model.

330. efflux of 6-beta-hydroxy simvastatin acid into bile
   ATP [cytosol] + H2O [cytosol] + 6'-beta-hydroxy simvastatin acid [cytosol] → ADP [cytosol] + H+ [cytosol] + Pi [cytosol] + 6'-beta-hydroxy simvastatin acid [extracellular] Closed in the default model.

331. oxidation of simvastatin to 6-beta-hydroxy simvastatin, EC 1.14.13.-, 1.14.14.1
   H+ + NADPH + O2 + simvastatin lactone form → H2O + NADP+ + 6'-beta-hydroxy simvastatin lactone  (endoplasmic reticulum)
   Genes: CYP2D6 or CYP3A5 or CYP2C8 or CYP3A4
   Evidence: PMID 9321523, 9804052, 1976071, 1971563, 15998357, 9217719, 16388406 Closed in the default model.

332. 6HSMVitr
   6'-beta-hydroxy simvastatin lactone [endoplasmic reticulum] → 6'-beta-hydroxy simvastatin lactone [cytosol] Closed in the default model.

333. oxidation of simvastatin to 6-exomethylene lactone form, EC 1.14.13.-, 1.14.14.1
   H+ + NADPH + O2 + simvastatin lactone form → 2 H2O + NADP+ + 6'-exomethylene-simvastatin-lactone form  (endoplasmic reticulum)
   Genes: CYP2D6 or CYP3A5 or CYP2C8 or CYP3A4
   Evidence: PMID 9321523, 9804052, 1976071, 1971563, 15998357, 9217719, 16388406 Closed in the default model.

334. oxidation of fluvastatin to 6-hydroxy-fluvastatin in hepatocytes, EC 1.14.13.-
   H+ + NADPH + O2 + fluvastatin → H2O + NADP+ + 6-hydroxy-fluvastatin  (endoplasmic reticulum)
   Genes: CYP2C9
   Evidence: PMID 10064574, 11368292, 8104114, 9804052 Closed in the default model.

335. excretion of 7-alpha-OH-gliclazide into bile
   ATP [cytosol] + H2O [cytosol] + 7-alpha-OH-gliclazide [cytosol] → ADP [cytosol] + H+ [cytosol] + Pi [cytosol] + 7-alpha-OH-gliclazide [extracellular]
   Evidence: PMID 1794262 Closed in the default model.

336. oxidation of gliclazide to 7-alpha-OH-gliclazide in hepatocytes
   H+ + NADPH + O2 + Gliclazide → H2O + NADP+ + 7-alpha-OH-gliclazide  (endoplasmic reticulum)
   Evidence: PMID 18204476, 1794262, 17517049, 8825191, 3984386 Closed in the default model.

337. 7AHGLZitr
   7-alpha-OH-gliclazide [endoplasmic reticulum] → 7-alpha-OH-gliclazide [cytosol] Closed in the default model.

338. excretion of 7-alpha-OH-gliclazide into hepatic vein
   7-alpha-OH-gliclazide [cytosol] → 7-alpha-OH-gliclazide [extracellular]
   Evidence: PMID 8825191 Closed in the default model.

339. excretion of 7-beta-OH-gliclazide into bile
   ATP [cytosol] + H2O [cytosol] + 7-beta-OH-gliclazide [cytosol] → ADP [cytosol] + H+ [cytosol] + Pi [cytosol] + 7-beta-OH-gliclazide [extracellular]
   Evidence: PMID 1794262 Closed in the default model.

340. excretion of 7-beta-OH-gliclazide-glucuronide into bile
   ATP [cytosol] + H2O [cytosol] + 7-beta-OH-gliclazide-glucuronide [cytosol] → ADP [cytosol] + H+ [cytosol] + Pi [cytosol] + 7-beta-OH-gliclazide-glucuronide [extracellular]
   Evidence: PMID 1794262 Closed in the default model.

341. glucuronidation of 7-beta-OH-gliclazide-glucuronide in hepatocytes
   UDP-glucuronate + 7-beta-OH-gliclazide → H+ + UDP + 7-beta-OH-gliclazide-glucuronide  (endoplasmic reticulum)
   Evidence: PMID 3984386 Closed in the default model.

342. 7BHGLZGLCitr
   7-beta-OH-gliclazide-glucuronide [endoplasmic reticulum] → 7-beta-OH-gliclazide-glucuronide [cytosol] Closed in the default model.

343. excretion of 7-beta-OH-gliclazide-glucuronide into hepatic vein
   7-beta-OH-gliclazide-glucuronide [cytosol] → 7-beta-OH-gliclazide-glucuronide [extracellular]
   Evidence: PMID 8825191 Closed in the default model.

344. oxidation of gliclazide to 7-beta-OH-gliclazide in hepatocytes, EC 1.14.13.-, 1.14.14.1
   H+ + NADPH + O2 + Gliclazide → H2O + NADP+ + 7-beta-OH-gliclazide  (endoplasmic reticulum)
   Genes: CYP2C9 or CYP2C8 or CYP2C19
   Evidence: PMID 18204476, 1794262, 17517049, 8825191, 3984386 Closed in the default model.

345. 7BHGLZitr
   7-beta-OH-gliclazide [endoplasmic reticulum] → 7-beta-OH-gliclazide [cytosol] Closed in the default model.

346. excretion of 7-beta-OH-gliclazide into hepatic vein
   7-beta-OH-gliclazide [cytosol] → 7-beta-OH-gliclazide [extracellular]
   Evidence: PMID 8825191 Closed in the default model.

347. efflux of acetaminophen by P-gp from the enterocytes into lumen, EC 3.6.3.44
   ATP [cytosol] + H2O [cytosol] + acetaminophen/paracetamol [cytosol] → ADP [cytosol] + H+ [cytosol] + Pi [cytosol] + acetaminophen/paracetamol [extracellular]
   Genes: ABCB1
   Evidence: PMID 16930294, 20955690 Closed in the default model.

348. uptake of acetaminophen by enterocytes
   acetaminophen/paracetamol [extracellular] → acetaminophen/paracetamol [cytosol]
   Evidence: PMID 8165189, 34689 Closed in the default model.

349. ACMPitr
   acetaminophen/paracetamol [cytosol] → acetaminophen/paracetamol [endoplasmic reticulum] Closed in the default model.

350. glucuronidation of acetaminophen in hepatocytes, EC 2.4.1.17
   UDP-glucuronate + acetaminophen/paracetamol → H+ + UDP + Acetaminophen glucuronide  (endoplasmic reticulum)
   Genes: UGT1A6 or UGT1A9 or UGT1A1
   Evidence: PMID 11714888, 11215692 Closed in the default model.

351. ACMPGLUitr
   Acetaminophen glucuronide [endoplasmic reticulum] → Acetaminophen glucuronide [cytosol] Closed in the default model.

352. efflux of acetaminophen-glucuronide-conjugate from enterocytes into portal blood
   ATP [cytosol] + H2O [cytosol] + Acetaminophen glucuronide [cytosol] → ADP [cytosol] + H+ [cytosol] + Pi [cytosol] + Acetaminophen glucuronide [extracellular]
   Genes: ABCC3

353. uptake of acetaminophen-glucuronide-conjugate by the hepatocytes
   ATP [cytosol] + H2O [cytosol] + Acetaminophen glucuronide [extracellular] → ADP [cytosol] + H+ [cytosol] + Pi [cytosol] + Acetaminophen glucuronide [cytosol]
   Genes: ABCC3

354. NAPQIhr
   H+ + NADPH + O2 + acetaminophen/paracetamol → 2 H2O + NADP+ + NAPQI  (endoplasmic reticulum) Closed in the default model.

355. TMACMPhr
   5 H+ + 6 NADPH + O2 + SAM + NAPQI + PAPS → 5 H2O + 6 NADP+ + SAH + thiomethyl-conjugate-acetaminophen + PAP  (endoplasmic reticulum) Closed in the default model.

356. PAPitr
   PAP [endoplasmic reticulum] → PAP [cytosol] Closed in the default model.

357. glucuronidation of thiomethyl-acetaminophen conjugate in hepatocytes
   UDP-glucuronate + thiomethyl-conjugate-acetaminophen → H+ + UDP + glucuronide-thiomethyl-acetaminophen conjugate  (endoplasmic reticulum)
   Evidence: PMID 1026559 Closed in the default model.

358. formation of thiomethyl-sulphoxide-conjugate of acetaminophen in hepatocytes
   H+ + NADPH + O2 + thiomethyl-conjugate-acetaminophen → H2O + NADP+ + thiomethyl-sulphoxide-conjugate-acetaminophen  (endoplasmic reticulum)
   Evidence: PMID 11215692 Closed in the default model.

359. glucuronidation of thiomethyl-sulphoxide-conjugate of acetaminophen in hepatocytes
   UDP-glucuronate + thiomethyl-sulphoxide-conjugate-acetaminophen → H+ + UDP + thiomethyl-sulphoxide-acetaminophen-glucuronide  (endoplasmic reticulum)
   Evidence: PMID 1026559 Closed in the default model.

360. THSACMPitr
   thiomethyl-sulphoxide-conjugate-acetaminophen [endoplasmic reticulum] → thiomethyl-sulphoxide-conjugate-acetaminophen [cytosol] Closed in the default model.

361. TMACMPitr
   thiomethyl-conjugate-acetaminophen [endoplasmic reticulum] → thiomethyl-conjugate-acetaminophen [cytosol] Closed in the default model.

362. uptake of acetaminophen by the hepatocytes
   ATP [cytosol] + H2O [cytosol] + acetaminophen/paracetamol [extracellular] → ADP [cytosol] + H+ [cytosol] + Pi [cytosol] + acetaminophen/paracetamol [cytosol]
   Genes: ABCC3

363. uptake of acetaminophen-glutathione-conjugate into the enterocytes
   acetaminophen-glutathione-conjugate [extracellular] → acetaminophen-glutathione-conjugate [cytosol]
   Evidence: PMID 533560 Closed in the default model.

364. efflux of acetaminophen-glutathione-conjugate from enterocytes into portal blood
   ATP [cytosol] + H2O [cytosol] + acetaminophen-glutathione-conjugate [cytosol] → ADP [cytosol] + H+ [cytosol] + Pi [cytosol] + acetaminophen-glutathione-conjugate [extracellular]
   Genes: ABCC3

365. uptake of acetaminophen-glutathione-conjugate by the hepatocytes
   ATP [cytosol] + H2O [cytosol] + acetaminophen-glutathione-conjugate [extracellular] → ADP [cytosol] + H+ [cytosol] + Pi [cytosol] + acetaminophen-glutathione-conjugate [cytosol]
   Genes: ABCC3

366. ACMPGLUTitr
   acetaminophen-glutathione-conjugate [cytosol] → acetaminophen-glutathione-conjugate [endoplasmic reticulum] Closed in the default model.

367. ACMPGLUTTRsc
   acetaminophen-glutathione-conjugate → glutamate + cysteine-conjugate-acetaminophen + glycine  (endoplasmic reticulum) Closed in the default model.

368. GLYitr
   glycine [endoplasmic reticulum] → glycine [cytosol] Closed in the default model.

369. CYSACMPitr
   cysteine-conjugate-acetaminophen [endoplasmic reticulum] → cysteine-conjugate-acetaminophen [cytosol] Closed in the default model.

370. acetylation of cysteine-conjugate-acetaminophen in hepatocytes
   acetyl-CoA + cysteine-conjugate-acetaminophen → CoA + H+ + acetaminophen-mercapturate-conjugate/N-acetyl-cysteine-acetaminophen  (cytosol)
   Evidence: PMID 11215692 Closed in the default model.

371. efflux of acetaminophen-mercapturate-conjugate from enterocytes into portal blood
   ATP [cytosol] + H2O [cytosol] + acetaminophen-mercapturate-conjugate/N-acetyl-cysteine-acetaminophen [cytosol] → ADP [cytosol] + H+ [cytosol] + Pi [cytosol] + acetaminophen-mercapturate-conjugate/N-acetyl-cysteine-acetaminophen [extracellular]
   Genes: ABCC3

372. uptake of acetaminophen-mercapturate-conjugate by the hepatocytes
   ATP [cytosol] + H2O [cytosol] + acetaminophen-mercapturate-conjugate/N-acetyl-cysteine-acetaminophen [extracellular] → ADP [cytosol] + H+ [cytosol] + Pi [cytosol] + acetaminophen-mercapturate-conjugate/N-acetyl-cysteine-acetaminophen [cytosol]
   Genes: ABCC3

373. efflux of cysteine-conjugate-acetaminophen into hepatic vein
   ATP [cytosol] + H2O [cytosol] + cysteine-conjugate-acetaminophen [cytosol] → ADP [cytosol] + H+ [cytosol] + Pi [cytosol] + cysteine-conjugate-acetaminophen [extracellular]
   Evidence: PMID 1026559, 11215692 Closed in the default model.

374. alternative pathway for formation of AM19 from AM1 in hepatocytes, EC 1.14.13.-, 1.14.14.1
   H+ + NADPH + O2 + AM1 (cyclosporine) → H2O + NADP+ + AM19 (cyclosporine)  (endoplasmic reticulum)
   Genes: CYP3A5 or CYP3A4
   Evidence: PMID 8595701 Closed in the default model.

375. AM19CSitr
   AM19 (cyclosporine) [endoplasmic reticulum] → AM19 (cyclosporine) [cytosol] Closed in the default model.

376. efflux of AM19-cyclosporine into bile
   ATP [cytosol] + H2O [cytosol] + AM19 (cyclosporine) [cytosol] → ADP [cytosol] + H+ [cytosol] + Pi [cytosol] + AM19 (cyclosporine) [extracellular]
   Evidence: PMID 8361996, 8595701, 3276417, 1788988 Closed in the default model.

377. efflux of AM19-cyclosporine into hepatic vein
   AM19 (cyclosporine) [cytosol] → AM19 (cyclosporine) [extracellular]
   Evidence: PMID 8361996, 8595701, 3276417, 1788988 Closed in the default model.

378. oxidation of AM9 to AM19 (cyclosporine) in hepatocytes
   H+ + NADPH + O2 + AM9 (cyclosporine) → H2O + NADP+ + AM19 (cyclosporine)  (endoplasmic reticulum)
   Evidence: PMID 8361996, 2568911, 10503812 Closed in the default model.

379. demethylation of AM1A to AM1A4N in hepatocytes
   H+ + SAH + AM1A (cyclosporine) → SAM + AM1A4N (cyclosporine)  (cytosol)
   Evidence: PMID 8361996, 2568911, 10503812 Closed in the default model.

380. efflux of AM1A4N-cyclosporine into bile
   ATP [cytosol] + H2O [cytosol] + AM1A4N (cyclosporine) [cytosol] → ADP [cytosol] + H+ [cytosol] + Pi [cytosol] + AM1A4N (cyclosporine) [extracellular]
   Evidence: PMID 1788988, 8361996, 8595701, 3276417 Closed in the default model.

381. oxidation of AM1c to AM1Ac in hepatocytes (alternative mechanism)
   O2 + AM1c (cyclosporine) → H+ + H2O + AM1Ac (cyclosporine)  (endoplasmic reticulum)
   Evidence: PMID 8595701, 8361996 Closed in the default model.

382. formation of AM1A-cyclosporine in hepatocytes
   NADPH + O2 + AM1AL (cyclosporine) → H2O + NADP+ + AM1A (cyclosporine)  (endoplasmic reticulum)
   Evidence: PMID 8361996, 2568911, 10503812 Closed in the default model.

383. AM1ACSitr
   AM1A (cyclosporine) [endoplasmic reticulum] → AM1A (cyclosporine) [cytosol] Closed in the default model.

384. efflux of AM1A-cyclosporine into bile
   ATP [cytosol] + H2O [cytosol] + AM1A (cyclosporine) [cytosol] → ADP [cytosol] + H+ [cytosol] + Pi [cytosol] + AM1A (cyclosporine) [extracellular]
   Evidence: PMID 8361996, 8595701, 3276417, 1788988 Closed in the default model.

385. efflux of AM1A (cyclosporine) into portal blood
   AM1A (cyclosporine) [cytosol] → AM1A (cyclosporine) [extracellular]
   Evidence: PMID 8849485, 1389941, 8361996, 8595701 Closed in the default model.

386. formation of AM1AL-cyclosporine in hepatocytes
   NADP+ + AM1 (cyclosporine) → H+ + NADPH + AM1AL (cyclosporine)  (cytosol)
   Evidence: PMID 8361996, 2568911, 10503812 Closed in the default model.

387. efflux of AM1AL-cyclosporine into bile
   ATP [cytosol] + H2O [cytosol] + AM1AL (cyclosporine) [cytosol] → ADP [cytosol] + H+ [cytosol] + Pi [cytosol] + AM1AL (cyclosporine) [extracellular]
   Evidence: PMID 1788988, 8361996, 8595701, 3276417 Closed in the default model.

388. efflux of AM1AL (cyclosporine) into portal blood
   AM1AL (cyclosporine) [cytosol] → AM1AL (cyclosporine) [extracellular]
   Evidence: PMID 8849485, 1389941, 8361996, 8595701 Closed in the default model.

389. AM1ALCSitr
   AM1AL (cyclosporine) [cytosol] → AM1AL (cyclosporine) [endoplasmic reticulum] Closed in the default model.

390. demethylation of AM1c9 to AM1c4N9 in hepatocytes (alternative mechanism)
   H+ + SAH + AM1c9 (cyclosporine) → SAM + AM1c4N9 (cyclosporine)  (cytosol)
   Evidence: PMID 8595701, 8361996 Closed in the default model.

391. efflux of AM1c4N9-cyclosporine into bile
   ATP [cytosol] + H2O [cytosol] + AM1c4N9 (cyclosporine) [cytosol] → ADP [cytosol] + H+ [cytosol] + Pi [cytosol] + AM1c4N9 (cyclosporine) [extracellular]
   Evidence: PMID 1788988, 8361996, 8595701, 3276417 Closed in the default model.

392. oxidation of AM1c to AM1c9 in hepatocytes (alternative mechanism)
   H+ + NADPH + O2 + AM1c (cyclosporine) → H2O + NADP+ + AM1c9 (cyclosporine)  (endoplasmic reticulum)
   Evidence: PMID 8595701, 8361996 Closed in the default model.

393. AM1C9CSitr
   AM1c9 (cyclosporine) [endoplasmic reticulum] → AM1c9 (cyclosporine) [cytosol] Closed in the default model.

394. efflux of AM1c9-cyclosporine into bile
   ATP [cytosol] + H2O [cytosol] + AM1c9 (cyclosporine) [cytosol] → ADP [cytosol] + H+ [cytosol] + Pi [cytosol] + AM1c9 (cyclosporine) [extracellular]
   Evidence: PMID 8361996, 8595701, 3276417, 1788988 Closed in the default model.

395. efflux of AM1c9-cyclosporine into hepatic vein
   AM1c9 (cyclosporine) [cytosol] → AM1c9 (cyclosporine) [extracellular]
   Evidence: PMID 8361996, 8595701, 3276417, 1788988 Closed in the default model.

396. oxidation of cyclosporine to AM1c in hepatocytes
   H+ + NADPH + O2 + cyclosporine → H2O + NADP+ + AM1c (cyclosporine)  (endoplasmic reticulum)
   Evidence: PMID 8361996, 2568911, 10503812 Closed in the default model.

397. glucuronidation of AM1c in hepatocytes
   UDP-glucuronate + AM1c (cyclosporine) → H+ + UDP + AM1c-glucuronide (cyclosporine)  (endoplasmic reticulum)
   Evidence: PMID 8361996 Closed in the default model.

398. AM1CCSitr
   AM1c (cyclosporine) [endoplasmic reticulum] → AM1c (cyclosporine) [cytosol] Closed in the default model.

399. efflux of AM1c-cyclosporine into bile
   ATP [cytosol] + H2O [cytosol] + AM1c (cyclosporine) [cytosol] → ADP [cytosol] + H+ [cytosol] + Pi [cytosol] + AM1c (cyclosporine) [extracellular]
   Evidence: PMID 8361996, 8595701, 3276417, 1788988 Closed in the default model.

400. efflux of AM1c-cyclosporine into hepatic vein
   AM1c (cyclosporine) [cytosol] → AM1c (cyclosporine) [extracellular]
   Evidence: PMID 8361996, 8595701, 3276417, 1788988 Closed in the default model.

401. oxidation of cyclosporine to AM1 in hepatocytes, EC 1.14.13.-, 1.14.14.1
   H+ + NADPH + O2 + cyclosporine → H2O + NADP+ + AM1 (cyclosporine)  (endoplasmic reticulum)
   Genes: CYP3A5 or CYP3A4
   Evidence: PMID 8361996, 2568911, 10503812 Closed in the default model.

402. AM1CSAitr
   AM1 (cyclosporine) [endoplasmic reticulum] → AM1 (cyclosporine) [cytosol] Closed in the default model.

403. efflux of AM1 (cyclosporine) into portal blood
   AM1 (cyclosporine) [cytosol] → AM1 (cyclosporine) [extracellular]
   Evidence: PMID 8849485, 1389941, 8361996, 8595701 Closed in the default model.

404. efflux of AM1-cyclosporine into bile
   ATP [cytosol] + H2O [cytosol] + AM1 (cyclosporine) [cytosol] → ADP [cytosol] + H+ [cytosol] + Pi [cytosol] + AM1 (cyclosporine) [extracellular]
   Evidence: PMID 8361996, 8595701, 3276417, 1788988 Closed in the default model.

405. demethylation of AM9 to AM4N9 in hepatocytes
   H+ + SAH + AM9 (cyclosporine) → SAM + AM4N9 (cyclosporine)  (cytosol)
   Evidence: PMID 8361996, 2568911, 10503812 Closed in the default model.

406. efflux of AM4N9-cyclosporine into hepatic vein
   AM4N9 (cyclosporine) [cytosol] → AM4N9 (cyclosporine) [extracellular]
   Evidence: PMID 8361996, 8595701, 3276417, 1788988 Closed in the default model.

407. efflux of AM4N9-cyclosporine into bile
   ATP [cytosol] + H2O [cytosol] + AM4N9 (cyclosporine) [cytosol] → ADP [cytosol] + H+ [cytosol] + Pi [cytosol] + AM4N9 (cyclosporine) [extracellular]
   Evidence: PMID 8361996, 8595701, 3276417, 1788988 Closed in the default model.

408. oxidation of AM4N to AM4N9 in hepatocytes
   H+ + NADPH + O2 + AM4N (cyclosporine) → H2O + NADP+ + AM4N9 (cyclosporine)  (endoplasmic reticulum)
   Evidence: PMID 8361996, 2568911, 10503812 Closed in the default model.

409. AM4N9CSitr
   AM4N9 (cyclosporine) [endoplasmic reticulum] → AM4N9 (cyclosporine) [cytosol] Closed in the default model.

410. demethylation of cyclosporine to AM4N in hepatocytes
   H+ + SAH + cyclosporine → SAM + AM4N (cyclosporine)  (cytosol)
   Evidence: PMID 8361996, 2568911, 10503812 Closed in the default model.

411. efflux of AM4N-cyclosporine into bile
   ATP [cytosol] + H2O [cytosol] + AM4N (cyclosporine) [cytosol] → ADP [cytosol] + H+ [cytosol] + Pi [cytosol] + AM4N (cyclosporine) [extracellular]
   Evidence: PMID 8361996, 8595701, 3276417, 1788988 Closed in the default model.

412. efflux of AM4N (cyclosporine) into portal blood
   AM4N (cyclosporine) [cytosol] → AM4N (cyclosporine) [extracellular]
   Evidence: PMID 8849485, 1389941, 8361996, 8595701 Closed in the default model.

413. AM4NCSitr
   AM4N (cyclosporine) [cytosol] → AM4N (cyclosporine) [endoplasmic reticulum] Closed in the default model.

414. oxidation of cyclosporine to AM9 in hepatocytes, EC 1.14.13.-, 1.14.14.1
   H+ + NADPH + O2 + cyclosporine → H2O + NADP+ + AM9 (cyclosporine)  (endoplasmic reticulum)
   Genes: CYP3A5 or CYP3A4
   Evidence: PMID 8361996, 2568911, 10503812 Closed in the default model.

415. AM9CSAitr
   AM9 (cyclosporine) [endoplasmic reticulum] → AM9 (cyclosporine) [cytosol] Closed in the default model.

416. efflux of AM9-cyclosporine into bile
   ATP [cytosol] + H2O [cytosol] + AM9 (cyclosporine) [cytosol] → ADP [cytosol] + H+ [cytosol] + Pi [cytosol] + AM9 (cyclosporine) [extracellular]
   Evidence: PMID 8361996, 8595701, 3276417, 1788988 Closed in the default model.

417. efflux of AM9 (cyclosporine) into portal blood
   AM9 (cyclosporine) [cytosol] → AM9 (cyclosporine) [extracellular]
   Evidence: PMID 8849485, 1389941, 8361996, 8595701 Closed in the default model.

418. excretion of carboxy-gliclazide into bile
   ATP [cytosol] + H2O [cytosol] + carboxy-gliclazide [cytosol] → ADP [cytosol] + H+ [cytosol] + Pi [cytosol] + carboxy-gliclazide [extracellular]
   Evidence: PMID 1794262 Closed in the default model.

419. oxidation of methyl-hydroxy-gliclazide to carboxy-gliclazide in hepatocytes
   O2 + Methyl-hydroxy-gliclazide → H+ + H2O + carboxy-gliclazide  (endoplasmic reticulum)
   Evidence: PMID 18204476, 1794262, 17517049, 8825191, 3984386 Closed in the default model.

420. CRGLZitr
   carboxy-gliclazide [endoplasmic reticulum] → carboxy-gliclazide [cytosol] Closed in the default model.

421. excretion of carboxy-gliclazide into hepatic vein
   carboxy-gliclazide [cytosol] → carboxy-gliclazide [extracellular]
   Evidence: PMID 8825191 Closed in the default model.

422. hydroxylation of cerivastatin-M1 to M24 in hepatocytes, EC 1.14.14.1, 1.14.13.-
   H+ + NADPH + O2 + cerivastatin-M1 → H2O + NADP+ + cerivastatin-M24  (endoplasmic reticulum)
   Genes: CYP2C8 or CYP3A4
   Evidence: PMID 10976657, 12433802, 9172950, 10976657, 20739906, 9804052, 11129127 Closed in the default model.

423. CRVSM24itr
   cerivastatin-M24 [endoplasmic reticulum] → cerivastatin-M24 [cytosol] Closed in the default model.